1796616.0 (lanl/friendlyNets): Porphyrin and chlorophyll metabolism
Organism: Blautia pseudococcoides
34 reactions and 22 genes.
The model file names no subsystems; reactions are grouped by the subsystem or pathway that their identifiers have in BiGG, VMH, KEGG or MetaCyc, so a group may be only a fragment of its pathway.

- Cob(I)yrinate diamide + ATP + H+ -> Triphosphate + Adenosyl cobyrinate diamide in the cytosol. ATP:cob(I)yrinic acid-a,c-diamide Cobeta-adenosyltransferase (EC 2.5.1.17), encoded by QQQ91660.1 or QQQ92970.1.
- 4 H2O + 4 ATP + 4 L-Glutamine + Adenosyl cobyrinate diamide -> 4 ADP + 4 Phosphate + 4 L-Glutamate + 4 H+ + Adenosylcobyric acid in the cytosol. adenosylcobyric acid synthase (glutamine-hydrolysing) (EC 6.3.5.10), encoded by QQQ92844.1.
- tRNA-Glu + ATP + L-Glutamate -> L-Glutamyl-tRNA-Glu + PPi + AMP + H+ in the cytosol. L-Glutamate:tRNA(Glu) ligase (AMP-forming) (EC 6.1.1.17, 6.1.1.24), encoded by QQQ92488.1 or QQQ92488.1.
- NADPH + H+ + L-Glutamyl-tRNA-Glu <-> NADP + L-Glutamate1-semialdehyde + tRNA-Glu in the cytosol. L-glutamate-semialdehyde: NADP+ oxidoreductase(L-glutamyl-tRNA(Glu)-forming) (EC 1.2.1.70), encoded by QQQ92851.1.
- 5-Aminolevulinate <-> L-Glutamate1-semialdehyde in the cytosol. (S)-4-Amino-5-oxopentanoate 4,5-aminomutase (EC 5.4.3.8), encoded by QQQ95365.1 or QQQ92855.1.
- (R)-1-Aminopropan-2-yl phosphate + Adenosylcobyric acid + ATP -> Adenosyl cobinamide phosphate + ADP + Phosphate + H+ in the cytosol. adenosylcobyric acid:(R)-1-aminopropan-2-yl phosphate ligase (EC 6.3.1.10), encoded by QQQ92842.1.
- GTP + Adenosyl cobinamide phosphate -> Adenosylcobinamide-GDP + PPi + H+ in the cytosol. Adenosyl cobinamide phosphate guanyltransferase (EC 2.7.7.62), encoded by QQQ92838.1.
- alpha-Ribazole + Adenosylcobinamide-GDP <-> Calomide + H+ + GMP in the cytosol. Adenosylcobalamin 5'-phosphate synthase (EC 2.7.8.26), encoded by QQQ92839.1.
- 1-Aminopropan-2-ol + ATP + Adenosylcobyric acid -> ADP + Phosphate + H+ + Adenosyl cobinamide in the cytosol. adenosylcobyric acid:(R)-1-aminopropan-2-ol ligase (ADP-forming) (EC 6.3.1.10), encoded by QQQ92842.1.
- Adenosyl cobinamide + ATP -> ADP + H+ + Adenosyl cobinamide phosphate in the cytosol. Adenosyl cobinamide kinase (EC 2.7.1.156), encoded by QQQ92838.1.
- GTP + Adenosyl cobinamide -> GDP + H+ + Adenosyl cobinamide phosphate in the cytosol. rxn04413 (EC 2.7.1.156), encoded by QQQ92838.1.
- 2 5-Aminolevulinate -> 2 H2O + H+ + Porphobilinogen in the cytosol. 5-aminolevulinate hydro-lyase (adding 5-aminolevulinate and cyclizing; porphobilinogen-forming) (EC 4.2.1.24), encoded by QQQ92854.1.
- 4 Porphobilinogen + H2O -> Hydroxymethylbilane + 4 NH3 in the cytosol. porphobilinogen:(4-[2-carboxyethyl]-3-[carboxymethyl]pyrrol-2-yl)methyltransferase (hydrolysing) (EC 2.5.1.61, 4.3.1.8), encoded by QQQ92853.1.
- Hydroxymethylbilane -> UroporphyrinogenIII + H2O in the cytosol. Hydroxymethylbilane hydro-lyase(cyclizing) (EC 4.2.1.75), no gene assigned.
- 2 S-Adenosyl-L-methionine + UroporphyrinogenIII -> 2 S-Adenosyl-homocysteine + H+ + Precorrin 2 in the cytosol. S-Adenosyl-L-methionine:uroporphyrin-III C-methyltransferase (EC 2.1.1.107), no gene assigned.
- S-Adenosyl-L-methionine + Cobalt-precorrin 4 <-> S-Adenosyl-homocysteine + Cobalt-precorrin 5 + H+ in the cytosol. cobalt-precorrin-4 methyltransferase (EC 2.1.1.133), encoded by QQQ92832.1.
- S-Adenosyl-L-methionine + Cobalt-precorrin 5B <-> Cobalt-precorrin 6 + S-Adenosyl-homocysteine + H+ in the cytosol. S-adenosyl-L-methionine:cobalt-precorrin-5B (C1)-methyltransferase (EC 2.1.1.195), encoded by QQQ92830.1.
- Cobalt-precorrin 3 + S-Adenosyl-L-methionine <-> S-Adenosyl-homocysteine + Cobalt-precorrin 4 in the cytosol. precorrin-3B C17-methyltransferase (EC 2.1.1.131), encoded by QQQ92834.1.
- Cobalt-precorrin 6B + S-Adenosyl-L-methionine <-> S-Adenosyl-homocysteine + H+ + Cobalt-precorrin 7 in the cytosol. rxn07588 (EC 2.1.1.-, 2.1.1.132), encoded by QQQ92835.1.
- S-Adenosyl-L-methionine + Cobalt-precorrin 7 <-> S-Adenosyl-homocysteine + H+ + Cobalt-precorrin 8 in the cytosol. S-adenosyl-L-methionine:cobalt-precorrin-7 C5-methyltransferase (EC 2.1.1.289), encoded by QQQ92835.1.
- S-Adenosyl-L-methionine + Cobalt-precorrin 2 <-> Cobalt-factor III + S-Adenosyl-homocysteine + H+ in the cytosol. S-adenosyl-L-methionine:cobalt-factor-II C20-methyltransferase (EC 2.1.1.151), encoded by QQQ92831.1.
- Cobalt-precorrin 8 + 2 H+ <-> Cobyrinate in the cytosol. precorrin-8X methylmutase (EC 5.4.1.2, 5.4.99.60), encoded by QQQ92845.1.
- 2 H2O + 2 ATP + 2 L-Glutamine + Cobyrinate -> Cob(II)yrinate diamide + 2 ADP + 2 Phosphate + 2 L-Glutamate + 2 H+ in the cytosol. cobyrinate:L-glutamine amido-ligase (ADP-forming) (EC 6.3.5.11), encoded by QQQ92836.1.
- Cobalt-precorrin 7 + S-Adenosyl-L-methionine -> CO2 + S-Adenosyl-homocysteine + Cobalt-precorrin 8 in the cytosol. S-adenosyl-L-methionine:precorrin-7 C15-methyltransferase (C-12-decarboxylating) (EC 2.1.1.196), encoded by QQQ92835.1.
- NADPH + H+ + Cobalt-precorrin 6 <-> NADP + Cobalt-precorrin 6B in the cytosol. precorrin-6A reductase (EC 1.3.1.54), encoded by QQQ92835.1.
- H2O + Cobalt-precorrin 5 <-> Cobalt-precorrin 5B + Acetaldehyde in the cytosol. cobalt-precorrin 5A acylhydrolase (EC 3.7.1.12), encoded by QQQ92833.1.
- Precorrin 2 + NAD -> Sirohydrochlorin + NADH + 2 H+ in the cytosol. S-Adenosyl-L-methionine:uroporphyrin-III C-methyltransferase (EC 1.3.1.76), no gene assigned.
- Sirohydrochlorin + Fe2+ -> 2 H+ + Siroheme in the cytosol. S-Adenosyl-L-methionine:uroporphyrin-III C-methyltransferase (EC 4.99.1.4), no gene assigned.
- L-Threonine phosphate + H+ -> CO2 + (R)-1-Aminopropan-2-yl phosphate in the cytosol. L-threonine-O-3-phosphate carboxy-lyase (EC 4.1.1.81), encoded by QQQ92843.1.
- Cobinamide + ATP + H+ -> Triphosphate + Adenosyl cobinamide in the cytosol. ATP:cobinamide Cobeta-adenosyltransferase (EC 2.5.1.17), encoded by QQQ91660.1 or QQQ92970.1 or QQQ92970.1.
- Cbl + ATP -> Calomide + Triphosphate in the cytosol. ATP:cob(I)alamin Co-beta-adenosyltransferase (EC 2.5.1.17), encoded by QQQ91660.1 or QQQ92970.1.
- Dimethylbenzimidazole + Nicotinate ribonucleotide <-> alpha-Ribazole 5'-phosphate + H+ + Niacin in the cytosol. Nicotinate-nucleotide:dimethylbenzimidazole phospho-D-ribosyltransferase (EC 2.4.2.21), encoded by QQQ92837.1.
- H2O + alpha-Ribazole 5'-phosphate -> Phosphate + alpha-Ribazole in the cytosol. alpha-ribazole 5-phosphate phosphatase (EC 3.1.3.73), no gene assigned.
- NAD + 7(1)-Hydroxychlorophyll a -> NADH + H+ + Chlorophyll b in the cytosol. 7(1)-hydroxychlorophyll-a:NAD+ oxidoreductase (EC 1.1.1.294), no gene assigned.

Genes: QQQ92832.1, QQQ92842.1, QQQ92853.1, QQQ91660.1, QQQ92970.1, QQQ92488.1, QQQ92854.1, QQQ92843.1, QQQ92838.1, QQQ95365.1, QQQ92855.1, QQQ92844.1, QQQ92845.1, QQQ92833.1, QQQ92830.1, QQQ92839.1, QQQ92836.1, QQQ92837.1, QQQ92834.1, QQQ92835.1, QQQ92851.1, QQQ92831.1